AGORA2 Enterococcus faecium E0688: Cell wall biosynthesis
Organism: Enterococcus faecium E0688
57 reactions and 25 genes.

reaction | equation | compartment | EC | gene rule | PMID
CDPGLYCGPT: CDP-glycerol polyglycerophosphate glycerophosphotransferase | N-Acetyl-beta-D-mannosaminyl-1,4-N-acetyl-D- glucosaminyldiphosphoundecaprenol + 45 CDPglycerol <-> 45 CMP + 45 H+ + Prenol-45n teichoic acid | cytosol | - | - | -
ALAPGPL: D-alanine-polyphosphoribitol ligase | 45 D-alanine + 45 ATP + Prenol-45n teichoic acid -> 45 AMP + 45 H2O + 45 Diphosphate + Prenol-45n teichoic acid-alanine substituted | cytosol | - | OGM_RS10215 and (OGM_RS10235 or OGM_RS10230) and OGM_RS10220 and OGM_RS10225 | -
TECAAE: Teichoic acid D-alanine substituted export | Peptidoglycan polymer (n-1 subunits) + Prenol-45n teichoic acid-alanine substituted <-> glycerol teichoic acid (n=45), linked, D-ala substituted + Undecaprenyl phosphate | cytosol | - | OGM_RS09805 and OGM_RS09810 | -
ACGAMT: UDP-N-acetylglucosamine:undecaprenylphosphate N-acetylglucosamine -1-phosphate transferase | UDP-N-acetyl-alpha-D-glucosamine(2-) + Undecaprenyl phosphate -> UMP + Undecaprenyl diphospho N-acetyl-glucosamine | cytosol | 2.7.8.33 | OGM_RS09860 | -
TECA4S: Minor teichoic acid synthesis (n=30) | H2O + 30 UDP-N-acetyl-D-galactosamine(2-) + 30 UDPglucose <-> minor teichoic acid (acetylgalactosamine glucose phosphate, n=30) + 30 UDP + 30 UMP | cytosol | - | - | -
PAPPT2: phospho-N-acetylmuramoyl-pentapeptide-transferase (gamma-glutamate) | UDP-N-acetylmuramoyl-L-alanyl-gamma-D-glutamyl-L-lysyl-D-alanyl-D-alanine + Undecaprenyl phosphate -> Undecaprenyl-diphospho-N-acetylmuramoyl-L-alanyl-gamma-D-glutamyl-L-lysyl-D-alanyl-D-alanine + UMP | cytosol | 2.7.8.13 | OGM_RS10020 | -
UAGPT2: UDP-N-acetylglucosamine-N-acetylmuramyl-(pentapeptide)pyrophosphoryl-undecaprenol N-acetylglucosamine transferase | Undecaprenyl-diphospho-N-acetylmuramoyl-L-alanyl-gamma-D-glutamyl-L-lysyl-D-alanyl-D-alanine + UDP-N-acetyl-alpha-D-glucosamine(2-) -> H+ + Undecaprenyl-diphospho-N-acetylmuramoyl-(N-acetylglucosamine)-L-alanyl-gamma-D-glutamyl-L-lysyl-D-alanyl-D-alanine + UDP | cytosol | 2.4.1.227 | OGM_RS10010 | -
GLNSP2: glutamine synthetase (uaaGgla) | ATP + Ammonium + Undecaprenyl-diphospho-N-acetylmuramoyl-(N-acetylglucosamine)-L-alanyl-gamma-D-glutamyl-L-lysyl-D-alanyl-D-alanine -> ADP + H+ + phosphate + Undecaprenyl-diphospho-N-acetylmuramoyl-(N-acetylglucosamine)-L-alanyl-D-isoglutaminyl-L-lysyl-D-alanyl-D-alanine | cytosol | 6.3.1.2 | OGM_RS10430 | -
PAPPT3: phospho-N-acetylmuramoyl-pentapeptide-transferase (meso-2,6-diaminopimelate) | Undecaprenyl phosphate + UDP-N-acetylmuramoyl-L-alanyl-D-glutamyl-meso-2,6-diaminopimeloyl-D-alanyl-D-alanine -> Undecaprenyl-diphospho-N-acetylmuramoyl-L-alanyl-D-glutamyl-meso-2,6-diaminopimeloyl-D-alanyl-D-alanine + UMP | cytosol | 2.7.8.13 | OGM_RS10020 | -
UAGPT3: UDP-N-acetylglucosamine-N-acetylmuramyl-(pentapeptide)pyrophosphoryl-undecaprenol N-acetylglucosamine transferase | UDP-N-acetyl-alpha-D-glucosamine(2-) + Undecaprenyl-diphospho-N-acetylmuramoyl-L-alanyl-D-glutamyl-meso-2,6-diaminopimeloyl-D-alanyl-D-alanine -> H+ + Undecaprenyl-diphospho-N-acetylmuramoyl-(N-acetylglucosamine)-L-ala-D-glu-meso-2,6-diaminopimeloyl-D-ala-D-ala + UDP | cytosol | 2.4.1.227 | OGM_RS10010 | -
GLNSP3: glutamine synthetase (uaagmda) | ATP + Ammonium + Undecaprenyl-diphospho-N-acetylmuramoyl-(N-acetylglucosamine)-L-ala-D-glu-meso-2,6-diaminopimeloyl-D-ala-D-ala -> ADP + H+ + phosphate + Undecaprenyl-diphospho-N-acetylmuramoyl-(N-acetylglucosamine)-L-alanyl-D-glutaminyl-meso-2,6-diaminopimeloyl-D-alanyl-D-alanine | cytosol | 6.3.1.2 | OGM_RS10430 | -
PEPGLY: Peptidoglycan subunit synthesis | Peptidoglycan polymer (n-1 subunits) + H+ + Undecaprenyl-diphospho-N-acetylmuramoyl-(N-acetylglucosamine)-L-ala-D-glu-meso-2,6-diaminopimeloyl-D-ala-D-ala -> Peptidoglycan polymer (n subunits) + CO2 + Undecaprenyl diphosphate | cytosol | - | OGM_RS16070 or OGM_RS06460 or OGM_RS03735 | -
UDCPDP: undecaprenyl-diphosphatase | H2O + Undecaprenyl diphosphate -> H+ + phosphate + Undecaprenyl phosphate | cytosol | 3.6.1.27 | OGM_RS08205 | -
TECAGE: Teichoic acid glucose substituted export | Peptidoglycan polymer (n-1 subunits) + Prenol-45n teichoic acid-glucose substituted <-> glycerol teichoic acid (n=45), linked, glucose substituted + Undecaprenyl phosphate | cytosol | - | OGM_RS09805 and OGM_RS09810 | -
TECAUE: Teichoic acid unsubstituted export | Peptidoglycan polymer (n-1 subunits) + Prenol-45n teichoic acid <-> glycerol teichoic acid (n=45), linked, unsubstituted + Undecaprenyl phosphate | cytosol | - | OGM_RS09805 and OGM_RS09810 | -
PGPGT: Polyglycerol-phosphate alpha-glucosyltransferase | Prenol-45n teichoic acid + 45 UDPglucose <-> 45 H+ + Prenol-45n teichoic acid-glucose substituted + 45 UDP | cytosol | - | - | -
G1PACT: glucosamine-1-phosphate N-acetyltransferase | Acetyl-CoA + D-Glucosamine 1-phosphate -> N-Acetyl-D-glucosamine 1-phosphate + CoA + H+ | cytosol | 2.3.1.157 | 1138887.3.2263_5_4.peg | -
GLNSP1: glutamine synthetase (uaaAgld) | ATP + Ammonium + Undecaprenyl-diphospho-N-acetylmuramoyl-(N-acetylglucosamine)-L-alanyl-D-glutamyl-L-lysyl-D-alanyl-D-alanine -> ADP + H+ + phosphate + Undecaprenyl-diphospho-N-acetylmuramoyl-(N-acetylglucosamine)-L-alanyl-D-glutaminyl-L-lysyl-D-alanyl-D-alanine | cytosol | 6.3.1.2 | OGM_RS10430 | -
HDG3PACT: Hexadecanoyl(palmitoyl)-glycerol-3-phosphate O-acyltransferase | Glycerol 3-phosphate + fa6coa,Iso-C16:0 CoA Isohexadecanoyl-CoA <-> 1-hexadecanoyl-sn-glycerol 3-phosphate + CoA | cytosol | - | OGM_RS08725 and OGM_RS11120 | -
IHDUDPMG: isoheptadecanoyl-UDP-glucosyltransferase (monoglucosyl) | 1,2-Diisoheptadecanoyl-sn-glycerol + UDPglucose <-> H+ + Monoglucosyl-1,2 diisoheptadecanoylglycerol + UDP | cytosol | - | - | -
IHDUDPG: isoheptadecanoyl-UDP-glucosyltransferase (diglucosyl) | Monoglucosyl-1,2 diisoheptadecanoylglycerol + UDPglucose <-> Diglucosyl-1,2 diisoheptadecanoylglycerol + H+ + UDP | cytosol | - | - | -
TECA1SI17: isoheptadecanoyl-lipoteichoic acid synthesis (n=24), linked, unsubstituted | 24 CDPglycerol + Diglucosyl-1,2 diisoheptadecanoylglycerol <-> 24 CMP + 24 H+ + Isoheptadecanoyllipoteichoic acid (n=24), linked, unsubstituted | cytosol | 2.7.8.12 | - | -
TECA2SI17: Isoheptadecanoyl-lipoteichoic acid synthesis n=24 linked glucose substituted | Isoheptadecanoyllipoteichoic acid (n=24), linked, unsubstituted + 24 UDPglucose <-> 24 H+ + Isoheptadecanoyllipoteichoic acid (n=24), linked, glucose substituted + 24 UDP | cytosol | - | - | -
TECA3SI17: Isoheptadecanoyl-lipoteichoic acid synthesis n=24 unlinked D-alanine substituted | 24 D-alanine + 24 ATP + Isoheptadecanoyllipoteichoic acid (n=24), linked, unsubstituted -> 24 AMP + 24 H2O + Isoheptadecanoyllipoteichoic acid (n=24), linked, D-alanine substituted + 24 Diphosphate | cytosol | - | OGM_RS10215 | -
TECA5SI17: isoheptadecanoyl-lipoteichoic acid synthesis (n=24), linked, N-acetylglucosamine substituted | Isoheptadecanoyllipoteichoic acid (n=24), linked, unsubstituted + 24 UDP-N-acetyl-alpha-D-glucosamine(2-) <-> 24 H+ + Isoheptadecanoyllipoteichoic acid (n=24), linked, N-acetyl-D-glucosamine + 24 UDP | cytosol | 2.7.8.- | OGM_RS09860 | -
PGAMT: phosphoglucosamine mutase | D-Glucosamine 1-phosphate <-> D-Glucosamine 6-phosphate | cytosol | 5.4.2.10 | 1138887.3.395_3.peg or 1138887.3.967_3.peg | -
SGAT: Stearoyl-glycerol-3-phosphate O-acyltransferase | Glycerol 3-phosphate + Stearoyl-CoA (n-C18:0CoA) -> 1-octadecanoyl-sn-glycerol 3-phosphate + CoA | cytosol | - | OGM_RS11120 and OGM_RS08725 | -
SUDPMGT: Stearoyl-UDP-glucosyltransferase monoglucosyl | 1,2-Diacyl-sn-glycerol (dioctadecanoyl, n-C18:0) + UDPglucose -> H+ + Monoglucosyl-1,2 distearoylglycerol + UDP | cytosol | - | - | -
SUDPDGT: Stearoyl-UDP-glucosyltransferase diglucosyl | Monoglucosyl-1,2 distearoylglycerol + UDPglucose -> Diglucosyl-1,2 distearoylglycerol + H+ + UDP | cytosol | - | - | -
TECA1S180: stearoyl-lipoteichoic acid synthesis (n=24), linked, unsubstituted | 24 CDPglycerol + Diglucosyl-1,2 distearoylglycerol <-> 24 CMP + 24 H+ + Stearoyllipoteichoic acid (n=24), linked, unsubstituted | cytosol | 2.7.8.12 | - | -
TECA2S180: Stearoyl-lipoteichoic acsd synthesis n=24 linked glucose substituted | Stearoyllipoteichoic acid (n=24), linked, unsubstituted + 24 UDPglucose <-> 24 H+ + Stearoyllipoteichoic acid (n=24), linked, glucose substituted + 24 UDP | cytosol | - | - | -
TECA3S180: Stearoyl-lipoteichoic acid synthesis n=24 unlinked D-alanine substituted | 24 D-alanine + 24 ATP + Stearoyllipoteichoic acid (n=24), linked, unsubstituted -> 24 AMP + 24 H2O + 24 Diphosphate + Stearoyllipoteichoic acid (n=24), linked, D-alanine substituted | cytosol | - | OGM_RS10215 | -
TECA5S180: stearoyl-lipoteichoic acid synthesis (n=24), linked, N-acetylglucosamine substituted | Stearoyllipoteichoic acid (n=24), linked, unsubstituted + 24 UDP-N-acetyl-alpha-D-glucosamine(2-) <-> 24 H+ + Stearoyllipoteichoic acid (n=24), linked, N-acetyl-D-glucosamine + 24 UDP | cytosol | 2.7.8.- | OGM_RS09860 | -
TDG3PACT: Tetradecanoyl-CoA(myristoyl)-glycerol-3-phosphate O-acyltransferase | Glycerol 3-phosphate + Tetradecanoyl-CoA (n-C14:0CoA) <-> 1-tetradecanoyl-sn-glycerol 3-phosphate + CoA | cytosol | - | OGM_RS08725 and OGM_RS11120 | -
TDPDRE: DTDP-4-Dehydrorhamnose 3, 5-Epimerase | dTDP-4-dehydro-6-deoxy-alpha-D-glucose(2-) -> dTDP-4-dehydro-6-deoxy-L-mannose(2-) | cytosol | 5.1.3.13 | OGM_RS09835 | -
TECA1SAI17: anteisoheptadecanoyl-lipoteichoic acid synthesis (n=24), linked, unsubstituted | 24 CDPglycerol + Diglucosyl-1,2 dianteisoheptadecanoylglycerol <-> Anteisoheptadecanoyllipoteichoic acid (n=24), linked, unsubstituted + 24 CMP + 24 H+ | cytosol | 2.7.8.12 | - | -
TECA2SAI17: Anteisoheptadecanoyl-lipoteichoic acid synthesis n=24 linked glucose substituted | Anteisoheptadecanoyllipoteichoic acid (n=24), linked, unsubstituted + 24 UDPglucose <-> Anteisoheptadecanoyllipoteichoic acid (n=24), linked, glucose substituted + 24 H+ + 24 UDP | cytosol | - | - | -
TECA3SAI17: Anteisoheptadecanoyl-lipoteichoic acid synthesis n=24 unlinked D-alanine substituted | Anteisoheptadecanoyllipoteichoic acid (n=24), linked, unsubstituted + 24 D-alanine + 24 ATP -> Anteisoheptadecanoyllipoteichoic acid (n=24), linked, D-alanine substituted + 24 AMP + 24 H2O + 24 Diphosphate | cytosol | - | OGM_RS10215 | -
TECA5SAI17: anteisoheptadecanoyl-lipoteichoic acid synthesis (n=24), linked, N-acetylglucosamine substituted | Anteisoheptadecanoyllipoteichoic acid (n=24), linked, unsubstituted + 24 UDP-N-acetyl-alpha-D-glucosamine(2-) <-> Anteisoheptadecanoyllipoteichoic acid (n=24), linked, N-acetyl-D-glucosamine + 24 H+ + 24 UDP | cytosol | 2.7.8.- | OGM_RS09860 | -
TECA3S140: Myristoyl-lipoteichoic acid synthesis n=24 unlinked D-alanine substituted | 24 D-alanine + 24 ATP + Myristoyllipoteichoic acid (n=24), linked, unsubstituted -> 24 AMP + 24 H2O + Myristoyllipoteichoic acid (n=24), linked, D-alanine substituted + 24 Diphosphate | cytosol | - | OGM_RS10215 | -
TECA3S160: Palmitoyl-lipoteichoic acid synthesis n=24 unlinked D-alanine substituted | 24 D-alanine + 24 ATP + Palmitoyllipoteichoic acid (n=24), linked, unsubstituted -> 24 AMP + 24 H2O + Palmitoyllipoteichoic acid (n=24), linked, D-alanine substituted + 24 Diphosphate | cytosol | - | OGM_RS10215 | -
TECA3SAI15: Anteisopentadecanoyl-lipoteichoic acid synthesis n=24 unlinked D-alanine substituted | Anteisopentadecanoyllipoteichoic acid (n=24), linked, unsubstituted + 24 D-alanine + 24 ATP -> Anteisopentadecanoyllipoteichoic acid (n=24), linked, D-alanine substituted + 24 AMP + 24 H2O + 24 Diphosphate | cytosol | - | OGM_RS10215 | -
TECA3SI14: Isotetradecanoyl-lipoteichoic acid synthesis n=24 unlinked D-alanine substituted | 24 D-alanine + 24 ATP + Isotetradecanoyllipoteichoic acid (n=24), linked, unsubstituted -> 24 AMP + 24 H2O + Isotetradecanoyllipoteichoic acid (n=24), linked, D-alanine substituted + 24 Diphosphate | cytosol | - | OGM_RS10215 | -
TECA3SI15: Isopentadecanoyl-lipoteichoic acid synthesis n=24 unlinked D-alanine substituted | 24 D-alanine + 24 ATP + Isopentadecanoyllipoteichoic acid (n=24), linked, unsubstituted -> 24 AMP + 24 H2O + Isopentadecanoyllipoteichoic acid (n=24), linked, D-alanine substituted + 24 Diphosphate | cytosol | - | OGM_RS10215 | -
TECA3SI16: Isohexadecanoyl-lipoteichoic acid synthesis n=24 unlinked D-alanine substituted | 24 D-alanine + 24 ATP + Isohexadecanoyllipoteichoic acid (n=24), linked, unsubstituted -> 24 AMP + 24 H2O + Isohexadecanoyllipoteichoic acid (n=24), linked, D-alanine substituted + 24 Diphosphate | cytosol | - | OGM_RS10215 | -
TECA5S140: myristoyl-lipoteichoic acid synthesis (n=24), linked, N-acetylglucosamine substituted | Myristoyllipoteichoic acid (n=24), linked, unsubstituted + 24 UDP-N-acetyl-alpha-D-glucosamine(2-) <-> 24 H+ + Myristoyllipoteichoic acid (n=24), linked, N-acetyl-D-glucosamine + 24 UDP | cytosol | 2.7.8.- | OGM_RS09860 | -
TECA5S160: palmitoyl-lipoteichoic acid synthesis (n=24), linked, N-acetylglucosamine substituted | Palmitoyllipoteichoic acid (n=24), linked, unsubstituted + 24 UDP-N-acetyl-alpha-D-glucosamine(2-) <-> 24 H+ + Palmitoyllipoteichoic acid (n=24), linked, N-acetyl-D-glucosamine + 24 UDP | cytosol | 2.7.8.- | OGM_RS09860 | -
TECA5SAI15: anteisopentadecanoyl-lipoteichoic acid synthesis (n=24), linked, N-acetylglucosamine substituted | Anteisopentadecanoyllipoteichoic acid (n=24), linked, unsubstituted + 24 UDP-N-acetyl-alpha-D-glucosamine(2-) <-> Anteisopentadecanoyllipoteichoic acid (n=24), linked, N-acetyl-D-glucosamine + 24 H+ + 24 UDP | cytosol | 2.7.8.- | OGM_RS09860 | -
TECA5SI14: isotetradecanoyl-lipoteichoic acid synthesis (n=24), linked, N-acetylglucosamine substituted | Isotetradecanoyllipoteichoic acid (n=24), linked, unsubstituted + 24 UDP-N-acetyl-alpha-D-glucosamine(2-) <-> 24 H+ + Isotetradecanoyllipoteichoic acid (n=24), linked, N-acetyl-D-glucosamine + 24 UDP | cytosol | 2.7.8.- | OGM_RS09860 | -
TECA5SI15: isopentadecanoyl-lipoteichoic acid synthesis (n=24), linked, N-acetylglucosamine substituted | Isopentadecanoyllipoteichoic acid (n=24), linked, unsubstituted + 24 UDP-N-acetyl-alpha-D-glucosamine(2-) <-> 24 H+ + Isopentadecanoyllipoteichoic acid (n=24), linked, N-acetyl-D-glucosamine + 24 UDP | cytosol | 2.7.8.- | OGM_RS09860 | -
TECA5SI16: isohexadecanoyl-lipoteichoic acid synthesis (n=24), linked, N-acetylglucosamine substituted | Isohexadecanoyllipoteichoic acid (n=24), linked, unsubstituted + 24 UDP-N-acetyl-alpha-D-glucosamine(2-) <-> 24 H+ + Isohexadecanoyllipoteichoic acid (n=24), linked, N-acetyl-D-glucosamine + 24 UDP | cytosol | 2.7.8.- | OGM_RS09860 | -
UAPGR: UDP-N-acetylenolpyruvoylglucosamine reductase | H+ + NADPH + UDP-N-acetyl-3-O-(1-carboxyvinyl)-D-glucosamine -> NADP+ + UDP-N-acetylmuramate | cytosol | 1.1.1.158 | OGM_RS07200 | -
UAMAS: UDP-N-acetylmuramoyl-L-alanine synthetase | L-alanine + ATP + UDP-N-acetylmuramate -> ADP + H+ + phosphate + UDP-N-acetylmuramoyl-L-alanine | cytosol | 6.3.2.8 | OGM_RS04895 | -
UAMAGS: UDP-N-acetylmuramoyl-L-alanyl-D-glutamate synthetase | ATP + D-Glutamate + UDP-N-acetylmuramoyl-L-alanine -> ADP + H+ + phosphate + UDP-N-acetylmuramoyl-L-alanyl-D-glutamate | cytosol | 6.3.2.9 | OGM_RS10015 | -
UAAGDS: UDP-N-acetylmuramoyl-L-alanyl-D-glutamyl-meso-2,6-diaminopimelate synthetase | meso-2,6-Diaminoheptanedioate + ATP + UDP-N-acetylmuramoyl-L-alanyl-D-glutamate -> ADP + H+ + phosphate + UDP-N-acetylmuramoyl-L-alanyl-D-gamma-glutamyl-meso-2,6-diaminopimelate | cytosol | 6.3.2.13 | - | -
UGMDDS: UDP-N-acetylmuramoyl-L-alanyl-D-glutamyl-meso-2,6-diaminopimeloyl-D-alanyl-D-alanine synthetase | D-Alanyl-D-alanine + ATP + UDP-N-acetylmuramoyl-L-alanyl-D-gamma-glutamyl-meso-2,6-diaminopimelate -> ADP + H+ + phosphate + UDP-N-acetylmuramoyl-L-alanyl-D-glutamyl-meso-2,6-diaminopimeloyl-D-alanyl-D-alanine | cytosol | 6.3.2.15 | - | -
UDCPDPS: Undecaprenyl diphosphate synthase | Farnesyl diphosphate + 8 Isopentenyl diphosphate -> 8 Diphosphate + Undecaprenyl diphosphate | cytosol | 2.5.1.31 | OGM_RS05465 | -